bin42.mdl (vicru93/Community-scale-metabolic-modelling-in-AD): Pentose phosphate pathway
Organism: an organism or community that the file does not name
14 reactions and 47 genes.
The model file names no subsystems; reactions are grouped by the subsystem or pathway that their identifiers have in BiGG, VMH, KEGG or MetaCyc, so a group may be only a fragment of its pathway.

- ATP + Glycerate => ADP + H+ + 2-Phospho-D-glycerate in the cytosol. ATP:(R)-glycerate 2-phosphotransferase (EC 2.7.1.-, 2.7.1.165, 2.7.1.31), encoded by bin42.fa_assembly.RAST.CDS.400_mRNA and bin42.fa_assembly.RAST.CDS.400.
- deoxyribose-5-phosphate <=> Acetaldehyde + Glyceraldehyde3-phosphate in the cytosol. 2-deoxy-D-ribose-5-phosphate acetaldehyde-lyase (D-glyceraldehyde-3-phosphate-forming) (EC 4.1.2.4), encoded by bin42.fa_assembly.RAST.CDS.2086_mRNA and bin42.fa_assembly.RAST.CDS.2086.
- Glyceraldehyde3-phosphate + Sedoheptulose7-phosphate <=> D-fructose-6-phosphate + D-Erythrose4-phosphate in the cytosol. sedoheptulose-7-phosphate:D-glyceraldehyde-3-phosphate glyceronetransferase (EC 2.2.1.2), encoded by bin42.fa_assembly.RAST.CDS.501_mRNA and bin42.fa_assembly.RAST.CDS.1064 and bin42.fa_assembly.RAST.CDS.501 and bin42.fa_assembly.RAST.CDS.1064_mRNA.
- Glyceraldehyde3-phosphate + Sedoheptulose7-phosphate <=> ribose-5-phosphate + D-Xylulose5-phosphate in the cytosol. Sedoheptulose-7-phosphate:D-glyceraldehyde-3-phosphate glycolaldehyde transferase (EC 2.2.1.1), encoded by (bin42.fa_assembly.RAST.CDS.1874 and bin42.fa_assembly.RAST.CDS.1874_mRNA) or (bin42.fa_assembly.RAST.CDS.1294 and bin42.fa_assembly.RAST.CDS.879 and bin42.fa_assembly.RAST.CDS.1294_mRNA and bin42.fa_assembly.RAST.CDS.879_mRNA) or (bin42.fa_assembly.RAST.CDS.1293 and bin42.fa_assembly.RAST.CDS.878_mRNA and bin42.fa_assembly.RAST.CDS.878 and bin42.fa_assembly.RAST.CDS.1293_mRNA).
- ribose-5-phosphate <=> D-Ribulose5-phosphate in the cytosol. D-ribose-5-phosphate aldose-ketose-isomerase (EC 5.3.1.6), encoded by bin42.fa_assembly.RAST.CDS.1292_mRNA and bin42.fa_assembly.RAST.CDS.1292.
- D-Ribulose5-phosphate <=> D-Xylulose5-phosphate in the cytosol. D-Ribulose-5-phosphate 3-epimerase (EC 5.1.3.1), encoded by bin42.fa_assembly.RAST.CDS.426_mRNA and bin42.fa_assembly.RAST.CDS.426.
- ATP + ribose-5-phosphate <=> AMP + H+ + PRPP in the cytosol. ATP:D-ribose-5-phosphate diphosphotransferase (EC 2.7.6.1), encoded by bin42.fa_assembly.RAST.CDS.1738_mRNA and bin42.fa_assembly.RAST.CDS.1738.
- NADP + 6-Phospho-D-gluconate => NADPH + CO2 + D-Ribulose5-phosphate in the cytosol. 6-Phospho-D-gluconate:NADP+ 2-oxidoreductase (decarboxylating) (EC 1.1.1.44, 1.1.1.351), encoded by bin42.fa_assembly.RAST.CDS.419 and bin42.fa_assembly.RAST.CDS.419_mRNA.
- H2O + Gluconolactone => H+ + GLCN in the cytosol. D-Glucono-1,5-lactone lactonohydrolase (EC 3.1.1.17), encoded by bin42.fa_assembly.RAST.CDS.958 and bin42.fa_assembly.RAST.CDS.958_mRNA and bin42.fa_assembly.RAST.CDS.2442_mRNA and bin42.fa_assembly.RAST.CDS.315 and bin42.fa_assembly.RAST.CDS.2566 and bin42.fa_assembly.RAST.CDS.2442 and bin42.fa_assembly.RAST.CDS.2566_mRNA and bin42.fa_assembly.RAST.CDS.315_mRNA.
- GLCN => H2O + 2-keto-3-deoxygluconate in the cytosol. D-gluconate hydro-lyase (2-dehydro-3-deoxy-D-gluconate-forming) (EC 4.2.1.140, 4.2.1.39), encoded by bin42.fa_assembly.RAST.CDS.641 and bin42.fa_assembly.RAST.CDS.836 and bin42.fa_assembly.RAST.CDS.1747_mRNA and bin42.fa_assembly.RAST.CDS.836_mRNA and bin42.fa_assembly.RAST.CDS.1747 and bin42.fa_assembly.RAST.CDS.641_mRNA.
- ATP + 2-keto-3-deoxygluconate => ADP + H+ + 2-Keto-3-deoxy-6-phosphogluconate in the cytosol. ATP:2-dehydro-3-deoxy-D-gluconate 6-phosphotransferase (EC 2.7.1.178, 2.7.1.45), encoded by (bin42.fa_assembly.RAST.CDS.1061 and bin42.fa_assembly.RAST.CDS.1061_mRNA) or (bin42.fa_assembly.RAST.CDS.1137_mRNA and bin42.fa_assembly.RAST.CDS.2561_mRNA and bin42.fa_assembly.RAST.CDS.2561 and bin42.fa_assembly.RAST.CDS.1137).
- 2-Keto-3-deoxy-6-phosphogluconate => Pyruvate + Glyceraldehyde3-phosphate in the cytosol. 2-dehydro-3-deoxy-D-gluconate-6-phosphate D-glyceraldehyde-3-phosphate-lyase (EC 4.1.2.-, 4.1.2.14), encoded by bin42.fa_assembly.RAST.CDS.398.
- 2-keto-3-deoxygluconate <=> Pyruvate + D-Glyceraldehyde in the cytosol. 2-dehydro-3-deoxy-D-gluconate D-glyceraldehyde-lyase (pyruvate-forming) (EC 4.1.2.-, 4.1.2.51), encoded by bin42.fa_assembly.RAST.CDS.398.
- deoxyribose-5-phosphate => deoxyribose-1-phosphate in the cytosol. 2-Deoxy-D-ribose 1-phosphate 1,5-phosphomutase (EC 5.4.2.7), no gene assigned.

Genes: bin42.fa_assembly.RAST.CDS.641, bin42.fa_assembly.RAST.CDS.836, bin42.fa_assembly.RAST.CDS.1747_mRNA, bin42.fa_assembly.RAST.CDS.836_mRNA, bin42.fa_assembly.RAST.CDS.1747, bin42.fa_assembly.RAST.CDS.641_mRNA, bin42.fa_assembly.RAST.CDS.398, bin42.fa_assembly.RAST.CDS.1292_mRNA, bin42.fa_assembly.RAST.CDS.1292, bin42.fa_assembly.RAST.CDS.1061, bin42.fa_assembly.RAST.CDS.1061_mRNA, bin42.fa_assembly.RAST.CDS.1137_mRNA, bin42.fa_assembly.RAST.CDS.2561_mRNA, bin42.fa_assembly.RAST.CDS.2561, bin42.fa_assembly.RAST.CDS.1137, bin42.fa_assembly.RAST.CDS.426_mRNA, bin42.fa_assembly.RAST.CDS.426, bin42.fa_assembly.RAST.CDS.400_mRNA, bin42.fa_assembly.RAST.CDS.400, bin42.fa_assembly.RAST.CDS.501_mRNA, bin42.fa_assembly.RAST.CDS.1064, bin42.fa_assembly.RAST.CDS.501, bin42.fa_assembly.RAST.CDS.1064_mRNA, bin42.fa_assembly.RAST.CDS.2086_mRNA, bin42.fa_assembly.RAST.CDS.2086, bin42.fa_assembly.RAST.CDS.1738_mRNA, bin42.fa_assembly.RAST.CDS.1738, bin42.fa_assembly.RAST.CDS.419, bin42.fa_assembly.RAST.CDS.419_mRNA, bin42.fa_assembly.RAST.CDS.1874, bin42.fa_assembly.RAST.CDS.1874_mRNA, bin42.fa_assembly.RAST.CDS.1294, bin42.fa_assembly.RAST.CDS.879, bin42.fa_assembly.RAST.CDS.1294_mRNA, bin42.fa_assembly.RAST.CDS.879_mRNA, bin42.fa_assembly.RAST.CDS.1293, bin42.fa_assembly.RAST.CDS.878_mRNA, bin42.fa_assembly.RAST.CDS.878, bin42.fa_assembly.RAST.CDS.1293_mRNA, bin42.fa_assembly.RAST.CDS.958, bin42.fa_assembly.RAST.CDS.958_mRNA, bin42.fa_assembly.RAST.CDS.2442_mRNA, bin42.fa_assembly.RAST.CDS.315, bin42.fa_assembly.RAST.CDS.2566, bin42.fa_assembly.RAST.CDS.2442, bin42.fa_assembly.RAST.CDS.2566_mRNA, bin42.fa_assembly.RAST.CDS.315_mRNA